Propanoate metabolism in an organism or community that the file does not name
Subsystem of SRR9221913.asm1 (Gibbons-Lab/2021_microbiome_course_data), a genome-scale metabolic model of an organism or community that the file does not name. It holds 3 reactions and 2 genes.
The model file names no subsystems; reactions are grouped by the subsystem or pathway that their identifiers have in BiGG, VMH, KEGG or MetaCyc, so a group may be only a fragment of its pathway.

- ATP + CoA + Propionate (n-C3:0) => AMP + Propanoyl-CoA + Diphosphate in the cytosol. Acetyl-CoA synthase (propionate) (EC 6.2.1.17), no gene assigned.
- ATP + Bicarbonate + Propanoyl-CoA => ADP + H+ + (S)-Methylmalonyl-CoA + Phosphate in the cytosol. Propionyl-CoA carboxylase (EC 6.4.1.3), encoded by k141_12_1 or (k141_0_2 and k141_12_1).
- CoA + (S)-Methylmalonate semialdehyde + NAD+ => CO2 + NADH + Propanoyl-CoA in the cytosol. (S)-Methylmalonate semialdehyde:NAD+ oxidoreductase (CoA-propanoylating) (EC 1.2.1.27), no gene assigned.

Genes: k141_12_1, k141_0_2